Citric Acid Cycle in Achromobacter xylosoxidans
Subsystem of Achromobacter xylosoxidans GCA_001815885.1 (cristalzucsd/Achromobacter_xylosoxidans), a genome-scale metabolic model of Achromobacter xylosoxidans. It holds 11 reactions and 22 genes.
The model file names no subsystems; reactions are grouped by the subsystem or pathway that their identifiers have in BiGG, VMH, KEGG or MetaCyc, so a group may be only a fragment of its pathway.

1. Fumarate reductase (FRD3), EC 1.3.99.1
   Fumarate + 2-Demethylmenaquinol 8 => 2-Demethylmenaquinone 8 + Succinate  (cytoplasm)
   Genes: G_OFS47283__46__1 or G_OFS48231__46__1 or G_OFS48231__46__1

2. Succinyl-CoA synthetase (ADP-forming) (SUCOAS), EC 6.2.1.5
   ATP + Succinate + CoA <=> ADP + Phosphate + Succinyl-CoA  (cytoplasm)
   Genes: G_OFS39997__46__1 and G_OFS39996__46__1

3. Fumarase (FUM), EC 4.2.1.2
   Fumarate + H2O <=> L-Malate  (cytoplasm)
   Genes: G_OFS41612__46__1 or G_OFS41612__46__1 or G_OFS41612__46__1

4. Malate dehydrogenase (MDH), EC 1.1.1.37, 1.1.1.299
   NAD+ + L-Malate <=> H+ + Oxaloacetate + NADH  (cytoplasm)
   Genes: G_OFS67498__46__1 or G_OFS58008__46__1 or G_OFS69773__46__1 or G_OFS29849__46__1

5. Citrate synthase (CS), EC 2.3.3.16, 2.3.3.1, 2.3.3.3
   Acetyl-CoA + H2O + Oxaloacetate => H+ + Citrate + CoA  (cytoplasm)
   Genes: G_OFS58002__46__1

6. Aconitase (half-reaction A, Citrate hydro-lyase) (ACONTa), EC 4.2.1.3
   Citrate <=> H2O + Cis-Aconitate  (cytoplasm)
   Genes: G_OFS51213__46__1 or G_OFS40411__46__1 or G_OFS58684__46__1

7. Aconitase (half-reaction B, Isocitrate hydro-lyase) (ACONTb), EC 4.2.1.3
   H2O + Cis-Aconitate <=> Isocitrate  (cytoplasm)
   Genes: G_OFS51213__46__1 or G_OFS40411__46__1 or G_OFS58684__46__1

8. Isocitrate dehydrogenase (NADP) (ICDHyr), EC 1.1.1.42
   NADP+ + Isocitrate <=> 2-Oxoglutarate + NADPH + CO2  (cytoplasm)
   Genes: G_OFS49379__46__1 or G_OFS51529__46__1

9. 2-Oxogluterate dehydrogenase (AKGDH), EC 1.2.1.52, 2.3.1.61, 1.8.1.4, 1.2.4.2
   2-Oxoglutarate + NAD+ + CoA => NADH + CO2 + Succinyl-CoA  (cytoplasm)
   Genes: G_OFS34128__46__1 or (G_OFS46583__46__1 and G_OFS45138__46__1 and G_OFS47532__46__1 and G_OFS67171__46__1 and G_OFS32506__46__1)

10. Malate oxidase (MOX), EC 1.1.5.4
   O2 + L-Malate => Hydrogen peroxide + Oxaloacetate  (cytoplasm)
   Genes: G_OFS40139__46__1

11. Malate dehydrogenase (ubiquinone 8 as acceptor) (MDH2)
   L-Malate + Ubiquinone-8 => Ubiquinol-8 + Oxaloacetate  (cytoplasm)
   Genes: G_OFS40139__46__1

Genes: G_OFS58002__46__1, G_OFS49379__46__1, G_OFS51529__46__1, G_OFS47283__46__1, G_OFS48231__46__1, G_OFS67498__46__1, G_OFS58008__46__1, G_OFS69773__46__1, G_OFS29849__46__1, G_OFS34128__46__1, G_OFS46583__46__1, G_OFS45138__46__1, G_OFS47532__46__1, G_OFS67171__46__1, G_OFS32506__46__1, G_OFS39997__46__1, G_OFS39996__46__1, G_OFS51213__46__1, G_OFS40411__46__1, G_OFS58684__46__1, G_OFS40139__46__1, G_OFS41612__46__1